folate polyglutamylation in [Clostridium] innocuum
Subsystem of I46 (AGStecher/OMM12-Resource), a genome-scale metabolic model of [Clostridium] innocuum. It holds 7 reactions and 3 genes.

reaction | equation | compartment | EC | gene rule | PMID
7,8-dihydropteroate:L-glutamate ligase (ADP-forming) | ATP + L-Glutamate + Dihydropteroate → Phosphate + H+ + ADP + Dihydrofolate | cytosol | 6.3.2.12 | QQR27937_1 | -
Tetrahydrofolate:L-glutamate gamma-ligase (ADP-forming) | ATP + L-Glutamate + Tetrahydrofolate → Phosphate + H+ + ADP + THF-L-glutamate | cytosol | 6.3.2.17 | QQR27937_1 | -
Formate:tetrahydrofolate ligase (ADP-forming) | ATP + Formate + Tetrahydrofolate → Phosphate + ADP + 10-Formyltetrahydrofolate | cytosol | 6.3.4.3 | QQR24637_1 | -
10-Formyltetrahydrofolate:L-glutamate ligase (ADP-forming) | ATP + L-Glutamate + 10-Formyltetrahydrofolate → Phosphate + H+ + ADP + 10-Formyl-THF-L-glutamate | cytosol | 6.3.2.12 | QQR27937_1 | -
10-Formyltetrahydrofolyl L-glutamate:L-glutamate gamma-ligase (ADP-forming) | ATP + L-Glutamate + 10-Formyl-THF-L-glutamate → Phosphate + H+ + ADP + 10-Formyl-THF-polyglutamate | cytosol | 6.3.2.17 | QQR27937_1 | -
5,10-Methylenetetrahydrofolate:glycine hydroxymethyltransferase | H2O + Glycine + 5-10-Methylenetetrahydrofolate ⇌ L-Serine + Tetrahydrofolate | cytosol | 2.1.2.1 | QQR28141_1 | -
5,10-methylenetetrahydromethanopterin:glycine hydroxymethyltransferase | L-Serine + H4MPT → H2O + Glycine + 5,10-Methylenetetrahydromethanopterin | cytosol | 2.1.2.1 | QQR28141_1 | - Closed in the default model.

Genes: QQR27937_1, QQR24637_1, QQR28141_1